halo_keggmodel_30 (Halo-GEM): Pentose and glucuronate interconversions
Organism: an organism that the file does not name
11 reactions and 18 genes.

reaction | equation | compartment | EC | gene rule | PMID
R00264: 2,5-dioxopentanoate:NADP+ 5-oxidoreductase | H2O + NADP+ + 2,5-Dioxopentanoate <=> NADPH + 2-Oxoglutarate + H+ | system | 1.2.1.3, 1.2.1.26 | g1006 | -
R00289: UTP:alpha-D-glucose-1-phosphate uridylyltransferase | UTP + D-Glucose 1-phosphate <=> Diphosphate + UDP-glucose | system | 2.7.7.9, 2.7.7.64 | g0541 | -
R00286: UDP-glucose:NAD+ 6-oxidoreductase | H2O + 2 NAD+ + UDP-glucose <=> 2 NADH + 2 H+ + UDP-glucuronate | system | 1.1.1.22 | g0546 or g3883 | -
R01429: D-xylose:NAD+ 1-oxidoreductase | NAD+ + D-Xylose => NADH + H+ + D-Xylonolactone | system | 1.1.1.121, 1.1.1.175 | g0124 | -
R02427: D-Xylonolactone lactonohydrolase | H2O + D-Xylonolactone <=> D-Xylonate | system | 3.1.1.- | g0126 | -
R02429: D-Xylonate hydro-lyase | D-Xylonate <=> H2O + 2-Dehydro-3-deoxy-D-xylonate | system | 4.2.1.82 | g0129 | -
R01529: D-Ribulose-5-phosphate 3-epimerase | D-Ribulose 5-phosphate <=> D-Xylulose 5-phosphate | system | 5.1.3.1 | g3197 | -
R01639: ATP:D-xylulose 5-phosphotransferase | ATP + D-Xylulose <=> ADP + D-Xylulose 5-phosphate | system | 2.7.1.17 | g3007 | -
R01542: 2-Dehydro-3-deoxy-D-gluconate:NAD+ 5-oxidoreductase | NAD+ + 2-Dehydro-3-deoxy-D-gluconate <=> NADH + H+ + (4S)-4,6-Dihydroxy-2,5-dioxohexanoate | system | 1.1.1.125, 1.1.1.127 | g2736 or g3283 or g2512 or g0530 or g1723 | -
R01895: Ribitol:NAD+ 2-oxidoreductase | NAD+ + Ribitol <=> NADH + H+ + D-Ribulose | system | 1.1.1.56 | g2857 | -
R11768: 2,5-dioxopentanoate:NAD+ 5-oxidoreductase | H2O + NAD+ + 2,5-Dioxopentanoate => NADH + 2-Oxoglutarate + H+ | system | 1.2.1.- | g1377 or g2830 or g1600 | -